One subsystem of Leuconostoc mesenteroides strain LK-151 (Tjmoutinho/Lactobacillus), a genome-scale metabolic model of Leuconostoc mesenteroides: 11 reactions and 5 genes.
The model file names no subsystems; reactions are grouped by the subsystem or pathway that their identifiers have in BiGG, VMH, KEGG or MetaCyc, so a group may be only a fragment of its pathway.

reaction | equation | compartment | EC | gene rule | PMID
[Acyl-carrier-protein] acetyltransferase | CoA + H+ + hexadecanoyl-acp ⇌ Palmitoyl-CoA + ACP | cytosol | - | 1245__SBML_DOT0SBML_DOT__peg_._508 | -
Malonyl-CoA:[acyl-carrier-protein] S-malonyltransferase | H+ + Malonyl-CoA + ACP ⇌ CoA + Malonyl-acyl-carrierprotein- | cytosol | 2.3.1.39, 2.3.1.85, 2.3.1.86 | 1245__SBML_DOT0SBML_DOT__peg_._508 | -
butyryl-[acyl-carrier protein]:malonyl-[acyl-carrier-protein] C-acyltransferase (decarboxylating) | Butyryl-ACP + Malonyl-acyl-carrierprotein- → CO2 + 3-Oxohexanoyl-[acp] + ACP | cytosol | 2.3.1.179, 2.3.1.180, 2.3.1.41 | (1245__SBML_DOT0SBML_DOT__peg_._505 or 1245__SBML_DOT0SBML_DOT__peg_._518) and 1245__SBML_DOT0SBML_DOT__peg_._510 | -
acetyl-CoA:[acyl-carrier-protein] S-acetyltransferase | Acetyl-CoA + ACP ⇌ CoA + Acetyl-ACP | cytosol | 2.3.1.179, 2.3.1.180, 2.3.1.38 | (1245__SBML_DOT0SBML_DOT__peg_._505 or 1245__SBML_DOT0SBML_DOT__peg_._518) and 1245__SBML_DOT0SBML_DOT__peg_._510 | -
Acyl-[acyl-carrier-protein]:malonyl-[acyl-carrier-protein] C-acyltransferase (decarboxylating) | Malonyl-acyl-carrierprotein- + Acetyl-ACP → CO2 + Acetoacetyl-ACP + ACP | cytosol | 2.3.1.179, 2.3.1.180, 2.3.1.41 | (1245__SBML_DOT0SBML_DOT__peg_._505 or 1245__SBML_DOT0SBML_DOT__peg_._518) and 1245__SBML_DOT0SBML_DOT__peg_._510 | -
hexanoyl-[acyl-carrier protein]:malonyl-[acyl-carrier-protein] C-acyltransferase (decarboxylating) | H+ + Hexanoyl-ACP + Malonyl-acyl-carrierprotein- → CO2 + 3-oxooctanoyl-acp + ACP | cytosol | 2.3.1.179, 2.3.1.180, 2.3.1.41 | (1245__SBML_DOT0SBML_DOT__peg_._505 or 1245__SBML_DOT0SBML_DOT__peg_._518) and 1245__SBML_DOT0SBML_DOT__peg_._510 | -
Decanoyl-[acyl-carrier protein]:malonyl-[acyl-carrier-protein] C-acyltransferase (decarboxylating) | Decanoyl-ACP + Malonyl-acyl-carrierprotein- → CO2 + 3-oxododecanoyl-acp + ACP | cytosol | 2.3.1.179, 2.3.1.180, 2.3.1.41 | (1245__SBML_DOT0SBML_DOT__peg_._505 or 1245__SBML_DOT0SBML_DOT__peg_._518) and 1245__SBML_DOT0SBML_DOT__peg_._510 | -
dodecanoyl-[acyl-carrier-protein]:malonyl-[acyl-carrier-protein] C-acyltransferase (decarboxylating) | Dodecanoyl-ACP + Malonyl-acyl-carrierprotein- → CO2 + 3-oxotetradecanoyl-acp + ACP | cytosol | 2.3.1.179, 2.3.1.180, 2.3.1.41 | (1245__SBML_DOT0SBML_DOT__peg_._505 or 1245__SBML_DOT0SBML_DOT__peg_._518) and 1245__SBML_DOT0SBML_DOT__peg_._510 | -
Tetradecanoyl-[acyl-carrier protein]:malonyl-[acyl-carrier-protein] C-acyltransferase (decarboxylating) | Myristoyl-ACP + Malonyl-acyl-carrierprotein- → CO2 + 3-oxohexadecanoyl-acp + ACP | cytosol | 2.3.1.179, 2.3.1.180, 2.3.1.41 | (1245__SBML_DOT0SBML_DOT__peg_._505 or 1245__SBML_DOT0SBML_DOT__peg_._518) and 1245__SBML_DOT0SBML_DOT__peg_._510 | -
Octanoyl-[acyl-carrier protein]:malonyl-[acyl-carrier-protein] C-acyltransferase (decarboxylating) | Octanoyl-ACP + Malonyl-acyl-carrierprotein- → CO2 + 3-oxodecanoyl-acp + ACP | cytosol | 2.3.1.179, 2.3.1.180, 2.3.1.41 | (1245__SBML_DOT0SBML_DOT__peg_._505 or 1245__SBML_DOT0SBML_DOT__peg_._518) and 1245__SBML_DOT0SBML_DOT__peg_._510 | -
Palmitate:CoA ligase (AMP-forming) | ATP + CoA + Palmitate → PPi + AMP + H+ + Palmitoyl-CoA | cytosol | 6.2.1.3 | 1245__SBML_DOT0SBML_DOT__peg_._1338 | -

Subsystem: Fatty acid biosynthesis